A KEGG organism pathway
Organism: Pediococcus damnosus (Prokaryotes > Bacteria > Bacilli > Pediococcus)
Derived from the reference map by orthology, which does not show that the pathway is active here.
Only part of this genome's gene assignments is listed here.

Reactions
- (3R)-3-Hydroxybutanoyl-[acyl-carrier protein] => But-2-enoyl-[acyl-carrier protein]. (3R)-3-Hydroxybutanoyl-[acyl-carrier protein] <=> But-2-enoyl-[acyl-carrier protein] + H2O (R04428, EC 4.2.1.59). Catalysed by 3-hydroxyacyl-[acyl-carrier-protein] dehydratase: ADU72_0122.
- (3R)-3-Hydroxyhexanoyl-[acyl-carrier protein] => trans-Hex-2-enoyl-[acp]. (3R)-3-Hydroxyhexanoyl-[acyl-carrier protein] <=> trans-Hex-2-enoyl-[acp] + H2O (R04954, EC 4.2.1.59). Catalysed by 3-hydroxyacyl-[acyl-carrier-protein] dehydratase: ADU72_0122.
- (3R)-3-Hydroxyoctanoyl-[acyl-carrier protein] => trans-Oct-2-enoyl-[acp]. (3R)-3-Hydroxyoctanoyl-[acyl-carrier protein] <=> trans-Oct-2-enoyl-[acp] + H2O (R04537, EC 4.2.1.59). Catalysed by 3-hydroxyacyl-[acyl-carrier-protein] dehydratase: ADU72_0122.
- (3R)-3-Hydroxydecanoyl-[acyl-carrier protein] => trans-Dec-2-enoyl-[acp]. (3R)-3-Hydroxydecanoyl-[acyl-carrier protein] <=> trans-Dec-2-enoyl-[acp] + H2O (R04535, EC 4.2.1.59). Catalysed by 3-hydroxyacyl-[acyl-carrier-protein] dehydratase: ADU72_0122.
- (3R)-3-Hydroxydodecanoyl-[acyl-carrier protein] => trans-Dodec-2-enoyl-[acp]. (3R)-3-Hydroxydodecanoyl-[acyl-carrier protein] <=> trans-Dodec-2-enoyl-[acp] + H2O (R04965, EC 4.2.1.59). Catalysed by 3-hydroxyacyl-[acyl-carrier-protein] dehydratase: ADU72_0122.
- (3R)-3-Hydroxytetradecanoyl-[acyl-carrier protein] => trans-Tetradec-2-enoyl-[acp]. (3R)-3-Hydroxytetradecanoyl-[acyl-carrier protein] <=> trans-Tetradec-2-enoyl-[acp] + H2O (R04568, EC 4.2.1.59). Catalysed by 3-hydroxyacyl-[acyl-carrier-protein] dehydratase: ADU72_0122.
- (3R)-3-Hydroxypalmitoyl-[acyl-carrier protein] => trans-Hexadec-2-enoyl-[acp]. (3R)-3-Hydroxypalmitoyl-[acyl-carrier protein] <=> trans-Hexadec-2-enoyl-[acp] + H2O (R04544, EC 4.2.1.59). Catalysed by 3-hydroxyacyl-[acyl-carrier-protein] dehydratase: ADU72_0122.
- Acetyl-CoA => Malonyl-CoA. ATP + Acetyl-CoA + HCO3- <=> ADP + Orthophosphate + Malonyl-CoA (R00742, EC 6.4.1.2). Catalysed by acetyl-CoA carboxylase carboxyl transferase subunit beta: ADU72_0124, ADU72_1546; acetyl-CoA carboxylase biotin carboxyl carrier protein: ADU72_1544.
- Acetyl-CoA + Malonyl-[acyl-carrier protein] => Acetoacetyl-[acp]. Acetyl-CoA + Malonyl-[acyl-carrier protein] <=> Acetoacetyl-[acp] + CoA + CO2 (R10707, EC 2.3.1.180). Catalysed by 3-oxoacyl-[acyl-carrier-protein] synthase III: ADU72_1543.
- (3R)-3-Hydroxyoctadecanoyl-[acyl-carrier protein] => (2E)-Octadecenoyl-[acp]. (3R)-3-Hydroxyoctadecanoyl-[acyl-carrier protein] <=> (2E)-Octadecenoyl-[acp] + H2O (R07764, EC 2.3.1.-, 4.2.1.-). Catalysed by 3-hydroxyacyl-[acyl-carrier-protein] dehydratase: ADU72_0122.

Name of this pathway: Fatty acid metabolism - Pediococcus damnosus
KEGG pathway pdm01212
Class: Pathway map

Modules complete in this genome
- Fatty acid biosynthesis, elongation (M00083)
